A KEGG organism pathway
Organism: Streptomyces genisteinicus (Prokaryotes > Bacteria > Actinomycetota > Streptomyces)
Derived from the reference map by orthology, which does not show that the pathway is active here.

Reaction sequence 1:
1. ADP => dADP. dADP + Thioredoxin disulfide + H2O <=> Thioredoxin + ADP (R02017, EC 1.17.4.1). Catalysed by ribonucleoside-diphosphate reductase alpha chain: IAG43_21415, IAG43_23955; ribonucleoside-diphosphate reductase beta chain: IAG43_21410.
2. dADP <=> dATP. ATP + dADP <=> ADP + dATP (R01137, EC 2.7.4.6). Catalysed by nucleoside-diphosphate kinase: ndk (IAG43_10335).
3. New starting compound: GDP => dGDP. dGDP + Thioredoxin disulfide + H2O <=> GDP + Thioredoxin (R02019, EC 1.17.4.1). Catalysed by ribonucleoside-diphosphate reductase alpha chain: IAG43_21415, IAG43_23955; ribonucleoside-diphosphate reductase beta chain: IAG43_21410.
4. dGDP <=> dGTP. ATP + dGDP <=> ADP + dGTP (R01857, EC 2.7.4.6). Catalysed by nucleoside-diphosphate kinase: ndk.
5. New starting compound: CDP => dCDP. dCDP + Thioredoxin disulfide + H2O <=> Thioredoxin + CDP (R02024, EC 1.17.4.1). Catalysed by ribonucleoside-diphosphate reductase alpha chain: IAG43_21415, IAG43_23955; ribonucleoside-diphosphate reductase beta chain: IAG43_21410.
6. dCDP <=> dCTP. ATP + dCDP <=> ADP + dCTP (R02326, EC 2.7.4.6). Catalysed by nucleoside-diphosphate kinase: ndk.
7. New starting compound: UDP <=> dUDP. dUDP + Thioredoxin disulfide + H2O <=> Thioredoxin + UDP (R02018, EC 1.17.4.1). Catalysed by ribonucleoside-diphosphate reductase alpha chain: IAG43_21415, IAG43_23955; ribonucleoside-diphosphate reductase beta chain: IAG43_21410.
8. dUDP <=> dUTP. ATP + dUDP <=> ADP + dUTP (R02331, EC 2.7.4.6). Catalysed by nucleoside-diphosphate kinase: ndk.

Reaction sequence 2:
1. UDP <=> dUDP. Reaction R02018 (IAG43_21415, IAG43_23955, IAG43_21410), as in step 7 of reaction sequence 1.
2. dUDP <=> dUTP. Reaction R02331 (ndk), as in step 8 of reaction sequence 1.
3. dUTP => dUMP. dUTP + H2O <=> dUMP + Diphosphate (R02100, EC 3.6.1.23). Catalysed by dUTP diphosphatase: dut (IAG43_24210).
4. dUMP => dTMP. 5,10-Methylenetetrahydrofolate + dUMP + NADPH + H+ <=> Tetrahydrofolate + dTMP + NADP+ (R06613, EC 2.1.1.148). Catalysed by thymidylate synthase (FAD): IAG43_23670.
5. dTMP => dTDP. ATP + dTMP <=> ADP + dTDP (R02094, EC 2.7.4.9). Catalysed by dTMP kinase: IAG43_17070.
6. dTDP <=> dTTP. ATP + dTDP <=> ADP + dTTP (R02093, EC 2.7.4.6). Catalysed by nucleoside-diphosphate kinase: ndk.

Reaction sequence 3:
1. IMP => Xanthosine 5'-phosphate. IMP + NAD+ + H2O <=> Xanthosine 5'-phosphate + NADH + H+ (R01130, EC 1.1.1.205). Catalysed by IMP dehydrogenase: guaB (IAG43_19075), IAG43_19080.
2. Xanthosine 5'-phosphate => GMP. ATP + Xanthosine 5'-phosphate + Ammonia <=> AMP + Diphosphate + GMP (R01230, EC 6.3.5.2). Catalysed by GMP synthase (glutamine-hydrolysing): guaA (IAG43_19135). Alternatively: ATP + Xanthosine 5'-phosphate + L-Glutamine + H2O <=> AMP + Diphosphate + GMP + L-Glutamate (R01231, EC 6.3.5.2). Catalysed by GMP synthase (glutamine-hydrolysing): guaA.
3. GMP <=> GDP. ATP + GMP <=> ADP + GDP (R00332, EC 2.7.4.8). Catalysed by guanylate kinase: gmk (IAG43_04710).
4. GDP <=> GTP. ATP + GDP <=> ADP + GTP (R00330, EC 2.7.4.6). Catalysed by nucleoside-diphosphate kinase: ndk.

Reaction sequence 4:
1. UMP <=> UDP. ATP + UMP <=> ADP + UDP (R00158, EC 2.7.4.22). Catalysed by uridylate kinase: IAG43_23250.
2. UDP <=> UTP. ATP + UDP <=> ADP + UTP (R00156, EC 2.7.4.6). Catalysed by nucleoside-diphosphate kinase: ndk.
3. UTP => CTP. ATP + UTP + Ammonia <=> ADP + Orthophosphate + CTP (R00571, EC 6.3.4.2). Catalysed by CTP synthase: IAG43_06385. Alternatively: ATP + UTP + L-Glutamine + H2O <=> ADP + Orthophosphate + CTP + L-Glutamate (R00573, EC 6.3.4.2). Catalysed by CTP synthase: IAG43_06385.
4. CTP <=> CDP. ATP + CDP <=> ADP + CTP (R00570, EC 2.7.4.6). Catalysed by nucleoside-diphosphate kinase: ndk.

Reaction sequence 5 (genes listed for only part of it):
1. AMP => IMP. Reaction R00181. No gene is listed for this step.
2. IMP => Inosine. IMP + H2O <=> Inosine + Orthophosphate (R01126, EC 3.1.3.5). Catalysed by 5'-nucleotidase: IAG43_14460; 5'-nucleotidase: IAG43_11375.
3. From the substrate of step 1: AMP => Adenosine. AMP + H2O <=> Adenosine + Orthophosphate (R00183, EC 3.1.3.5). Catalysed by 5'-nucleotidase: IAG43_14460; 5'-nucleotidase: IAG43_11375.
4. Adenosine => Inosine. Adenosine + H2O <=> Inosine + Ammonia (R01560, EC 3.5.4.4). Catalysed by adenosine deaminase: IAG43_18630, IAG43_19750; purine-nucleoside/S-methyl-5'-thioadenosine phosphorylase / adenosine deaminase: pgeF (IAG43_07770).
5. Inosine <=> Hypoxanthine. Inosine + Orthophosphate <=> Hypoxanthine + alpha-D-Ribose 1-phosphate (R01863, EC 2.4.2.1). Catalysed by purine-nucleoside phosphorylase: IAG43_19835; purine-nucleoside/S-methyl-5'-thioadenosine phosphorylase / adenosine deaminase: pgeF.
6. Hypoxanthine => Xanthine. Hypoxanthine + NAD+ + H2O <=> Xanthine + NADH + H+ (R01768, EC 1.17.1.4). Catalysed by xanthine dehydrogenase YagR molybdenum-binding subunit: IAG43_02810; xanthine dehydrogenase YagS FAD-binding subunit: IAG43_02805; xanthine dehydrogenase YagT iron-sulfur-binding subunit: IAG43_02800.
7. Xanthine => Urate. Xanthine + NAD+ + H2O <=> Urate + NADH + H+ (R02103, EC 1.17.1.4). Catalysed by xanthine dehydrogenase YagR molybdenum-binding subunit: IAG43_02810; xanthine dehydrogenase YagS FAD-binding subunit: IAG43_02805; xanthine dehydrogenase YagT iron-sulfur-binding subunit: IAG43_02800.

Reaction sequence 6:
1. IMP => N6-(1,2-Dicarboxyethyl)-AMP. GTP + IMP + L-Aspartate <=> GDP + Orthophosphate + N6-(1,2-Dicarboxyethyl)-AMP (R01135, EC 6.3.4.4). Catalysed by adenylosuccinate synthase: IAG43_16630.
2. N6-(1,2-Dicarboxyethyl)-AMP => AMP. N6-(1,2-Dicarboxyethyl)-AMP <=> Fumarate + AMP (R01083, EC 4.3.2.2). Catalysed by adenylosuccinate lyase: IAG43_03860.
3. AMP <=> ADP. ATP + AMP <=> 2 ADP (R00127, EC 2.7.4.3). Catalysed by adenylate kinase: IAG43_18850.
4. ADP <=> ATP. ATP + NDP <=> ADP + Nucleoside triphosphate (R00331, EC 2.7.4.6). Catalysed by nucleoside-diphosphate kinase: ndk.

Reaction sequence 7 (genes listed for only part of it):
1. GMP => Guanosine. GMP + H2O <=> Guanosine + Orthophosphate (R01227, EC 3.1.3.5). Catalysed by 5'-nucleotidase: IAG43_14460; 5'-nucleotidase: IAG43_11375.
2. Guanosine <=> Guanine. Guanosine + Orthophosphate <=> Guanine + alpha-D-Ribose 1-phosphate (R02147, EC 2.4.2.1). Catalysed by purine-nucleoside phosphorylase: IAG43_19835; purine-nucleoside/S-methyl-5'-thioadenosine phosphorylase / adenosine deaminase: pgeF.
3. Guanine => Xanthine. Reaction R01676. No gene is listed for this step.
4. Xanthine => Urate. Reaction R02103 (IAG43_02810, IAG43_02805, IAG43_02800), as in step 7 of reaction sequence 5.

Further reactions:
  Adenine <=> AMP. AMP + Diphosphate <=> Adenine + 5-Phospho-alpha-D-ribose 1-diphosphate (R00190, EC 2.4.2.7). Catalysed by adenine phosphoribosyltransferase: IAG43_04890.
  Adenine => Hypoxanthine. Adenine + H2O <=> Hypoxanthine + Ammonia (R01244, EC 3.5.4.2). Catalysed by adenine deaminase: IAG43_09990.
  Hypoxanthine => IMP. IMP + Diphosphate <=> Hypoxanthine + 5-Phospho-alpha-D-ribose 1-diphosphate (R01132, EC 2.4.2.8). Catalysed by hypoxanthine phosphoribosyltransferase: hpt (IAG43_17525).
  GMP => IMP. IMP + Ammonia + NADP+ <=> GMP + NADPH + H+ (R01134, EC 1.7.1.7). Catalysed by GMP reductase: IAG43_04655.
  dGTP => Deoxyguanosine. dGTP + H2O <=> Deoxyguanosine + Triphosphate (R01856, EC 3.1.5.1). Catalysed by dGTPase: IAG43_09755.
  dGMP => Deoxyguanosine. dGMP + H2O <=> Deoxyguanosine + Orthophosphate (R01968, EC 3.1.3.5). Catalysed by 5'-nucleotidase: IAG43_14460; 5'-nucleotidase: IAG43_11375.
  Deoxyguanosine <=> Guanine. Deoxyguanosine + Orthophosphate <=> Guanine + 2-Deoxy-D-ribose 1-phosphate (R01969, EC 2.4.2.1). Catalysed by purine-nucleoside phosphorylase: IAG43_19835.
  Guanine => GMP. GMP + Diphosphate <=> Guanine + 5-Phospho-alpha-D-ribose 1-diphosphate (R01229, EC 2.4.2.8). Catalysed by hypoxanthine phosphoribosyltransferase: hpt.
  dGMP <=> dGDP. ATP + dGMP <=> ADP + dGDP (R02090, EC 2.7.4.8). Catalysed by guanylate kinase: gmk.
  Cytosine => Uracil. Cytosine + H2O <=> Uracil + Ammonia (R00974, EC 3.5.4.1). Catalysed by cytosine/creatinine deaminase: IAG43_18585.
  Uracil => UMP. UMP + Diphosphate <=> Uracil + 5-Phospho-alpha-D-ribose 1-diphosphate (R00966, EC 2.4.2.9). Catalysed by uracil phosphoribosyltransferase: upp (IAG43_15135); pyrimidine operon attenuation protein / uracil phosphoribosyltransferase: pyrR (IAG43_04755).
  UMP => Uridine. UMP + H2O <=> Uridine + Orthophosphate (R00963, EC 3.1.3.5). Catalysed by 5'-nucleotidase: IAG43_14460; 5'-nucleotidase: IAG43_11375.
  Uridine => UMP. ATP + Uridine <=> ADP + UMP (R00964, EC 2.7.1.48). Catalysed by uridine kinase: IAG43_19795, IAG43_31135.
  Uridine => UMP. GTP + Uridine <=> GDP + UMP (R00968, EC 2.7.1.48). Catalysed by uridine kinase: IAG43_19795, IAG43_31135.
  CMP => Cytidine. CMP + H2O <=> Cytidine + Orthophosphate (R00511, EC 3.1.3.5). Catalysed by 5'-nucleotidase: IAG43_14460; 5'-nucleotidase: IAG43_11375.
  Cytidine => CMP. ATP + Cytidine <=> ADP + CMP (R00513, EC 2.7.1.48). Catalysed by uridine kinase: IAG43_19795, IAG43_31135.
  CMP <=> CDP. ATP + CMP <=> ADP + CDP (R00512, EC 2.7.4.25). Catalysed by CMP/dCMP kinase: IAG43_06290.
  Cytidine => CMP. GTP + Cytidine <=> GDP + CMP (R00517, EC 2.7.1.48). Catalysed by uridine kinase: IAG43_19795, IAG43_31135.
  Cytidine => Uridine. Cytidine + H2O <=> Uridine + Ammonia (R01878, EC 3.5.4.5). Catalysed by cytidine deaminase: IAG43_19710.
  dUMP => dUDP. ATP + dUMP <=> ADP + dUDP (R02098, EC 2.7.4.9). Catalysed by dTMP kinase: IAG43_17070.
  dUMP => Deoxyuridine. dUMP + H2O <=> Deoxyuridine + Orthophosphate (R02102, EC 3.1.3.5). Catalysed by 5'-nucleotidase: IAG43_14460; 5'-nucleotidase: IAG43_11375.
  Deoxyuridine => dUMP. ATP + Deoxyuridine <=> ADP + dUMP (R02099, EC 2.7.1.21). Catalysed by thymidine kinase: IAG43_24130.
  dCMP => Deoxycytidine. dCMP + H2O <=> Deoxycytidine + Orthophosphate (R01664, EC 3.1.3.5). Catalysed by 5'-nucleotidase: IAG43_14460; 5'-nucleotidase: IAG43_11375.
  dCMP <=> dCDP. ATP + dCMP <=> ADP + dCDP (R01665, EC 2.7.4.25). Catalysed by CMP/dCMP kinase: IAG43_06290.
  Deoxycytidine => Deoxyuridine. Deoxycytidine + H2O <=> Deoxyuridine + Ammonia (R02485, EC 3.5.4.5). Catalysed by cytidine deaminase: IAG43_19710.
  dCTP => dUTP. dCTP + H2O <=> dUTP + Ammonia (R02325, EC 3.5.4.13). Catalysed by dCTP deaminase: IAG43_16455.
  dTMP => Thymidine. dTMP + H2O <=> Thymidine + Orthophosphate (R01569, EC 3.1.3.5). Catalysed by 5'-nucleotidase: IAG43_14460; 5'-nucleotidase: IAG43_11375.
  Thymidine => dTMP. ATP + Thymidine <=> ADP + dTMP (R01567, EC 2.7.1.21). Catalysed by thymidine kinase: IAG43_24130.
  Thymidine <=> Thymine. Thymidine + Orthophosphate <=> Thymine + 2-Deoxy-D-ribose 1-phosphate (R01570, EC 2.4.2.4). Catalysed by thymidine phosphorylase: IAG43_19715.
  dTTP => dTMP. dTTP + H2O <=> dTMP + Diphosphate (R11323, EC 3.6.1.-). Catalysed by nucleoside triphosphate pyrophosphatase: maf (IAG43_19870).
  Adenosine <=> AMP. ATP + Adenosine <=> ADP + AMP (R00185, EC 2.7.1.20). Catalysed by adenosine kinase: IAG43_08185, IAG43_22445.
  Adenosine <=> Adenine. Adenosine + Orthophosphate <=> Adenine + alpha-D-Ribose 1-phosphate (R01561, EC 2.4.2.1). Catalysed by purine-nucleoside phosphorylase: IAG43_19835; purine-nucleoside/S-methyl-5'-thioadenosine phosphorylase / adenosine deaminase: pgeF.
  Xanthine => Xanthosine 5'-phosphate. Xanthosine 5'-phosphate + Diphosphate <=> Xanthine + 5-Phospho-alpha-D-ribose 1-diphosphate (R02142, EC 2.4.2.8). Catalysed by hypoxanthine phosphoribosyltransferase: hpt.
  Xanthosine 5'-phosphate => Xanthosine. Xanthosine 5'-phosphate + H2O <=> Xanthosine + Orthophosphate (R02719, EC 3.1.3.5). Catalysed by 5'-nucleotidase: IAG43_14460; 5'-nucleotidase: IAG43_11375.
  Xanthosine <=> Xanthine. Xanthosine + Orthophosphate <=> Xanthine + alpha-D-Ribose 1-phosphate (R02297, EC 2.4.2.1). Catalysed by purine-nucleoside phosphorylase: IAG43_19835.
  UTP => UMP. UTP + H2O <=> UMP + Diphosphate (R00662, EC 3.6.1.-). Catalysed by nucleoside triphosphate pyrophosphatase: maf.
  CTP => CMP. CTP + H2O <=> CMP + Diphosphate (R00515, EC 3.6.1.-). Catalysed by nucleoside triphosphate pyrophosphatase: maf.
  XTP => Xanthosine 5'-phosphate. XTP + H2O <=> Xanthosine 5'-phosphate + Diphosphate (R02720, EC 3.6.1.66). Catalysed by XTP/dITP diphosphohydrolase: rdgB (IAG43_11575).
  dIDP <=> dITP. ATP + dIDP <=> ADP + dITP (R03530, EC 2.7.4.6). Catalysed by nucleoside-diphosphate kinase: ndk.
  dITP => 2'-Deoxyinosine 5'-phosphate. dITP + H2O <=> 2'-Deoxyinosine 5'-phosphate + Diphosphate (R03531, EC 3.6.1.66). Catalysed by XTP/dITP diphosphohydrolase: rdgB.
  2'-Deoxyinosine 5'-phosphate => Deoxyinosine. 2'-Deoxyinosine 5'-phosphate + H2O <=> Deoxyinosine + Orthophosphate (R12958, EC 3.1.3.5). Catalysed by 5'-nucleotidase: IAG43_14460; 5'-nucleotidase: IAG43_11375.
  Deoxyinosine <=> Hypoxanthine. Deoxyinosine + Orthophosphate <=> Hypoxanthine + 2-Deoxy-D-ribose 1-phosphate (R02748, EC 2.4.2.1). Catalysed by purine-nucleoside phosphorylase: IAG43_19835.
  IDP <=> ITP. ATP + IDP <=> ADP + ITP (R00722, EC 2.7.4.6). Catalysed by nucleoside-diphosphate kinase: ndk.
  dAMP <=> dADP. ATP + dAMP <=> ADP + dADP (R01547, EC 2.7.4.3). Catalysed by adenylate kinase: IAG43_18850.
  dAMP => Deoxyadenosine. dAMP + H2O <=> Deoxyadenosine + Orthophosphate (R02088, EC 3.1.3.5). Catalysed by 5'-nucleotidase: IAG43_14460; 5'-nucleotidase: IAG43_11375.
  Deoxyadenosine => Deoxyinosine. Deoxyadenosine + H2O <=> Deoxyinosine + Ammonia (R02556, EC 3.5.4.4). Catalysed by adenosine deaminase: IAG43_18630, IAG43_19750.
  Deoxyadenosine <=> Adenine. Deoxyadenosine + Orthophosphate <=> Adenine + 2-Deoxy-D-ribose 1-phosphate (R02557, EC 2.4.2.1). Catalysed by purine-nucleoside phosphorylase: IAG43_19835.

The pathway described above: Nucleotide metabolism - Streptomyces genisteinicus
KEGG pathway sgj01232
Class: Pathway map

Modules complete in this genome:
  Adenine ribonucleotide biosynthesis, IMP => ADP,ATP (M00049)
  Guanine ribonucleotide biosynthesis, IMP => GDP,GTP (M00050)
  Pyrimidine ribonucleotide biosynthesis, UMP => UDP/UTP,CDP/CTP (M00052)
  Deoxyribonucleotide biosynthesis, ADP/GDP/CDP/UDP => dATP/dGTP/dCTP/dUTP (M00053)
  Pyrimidine deoxyribonucleotide biosynthesis, UDP => dTTP (M00938)
  Adenine ribonucleotide degradation, AMP => Urate (M00958)
